AGORA 1.03 Eubacterium ramulus ATCC 29099: Reactions with no subsystem
Organism: Eubacterium ramulus ATCC 29099
11 reactions and 11 genes.

1. ATP synthase (four protons for one ATP) (ATPS4)
   ADP [cytosol] + 4 proton [extracellular space] + hydrogenphosphate [cytosol] → ATP [cytosol] + Water [cytosol] + 3 proton [cytosol]
   Genes: g.208433.CDS.492 and unknown gene and g.208433.CDS.839 and unknown gene and g.208433.CDS.313 and g.208433.CDS.2 and g.208433.CDS.115 and g.208433.CDS.469 and g.208433.CDS.582

2. cytochrome oxidase bd (ubiquinol-8: 2 protons) (CYTBD)
   2 proton [cytosol] + 0.5 O2 [cytosol] + Ubiquinol-8 [cytosol] → Water [cytosol] + 2 proton [extracellular space] + Ubiquinone-8 [cytosol]
   Genes: unknown gene and g.208433.CDS.1065 and unknown genes and g.208433.CDS.1264

3. hydrogen:ferredoxin oxidoreductase (HYD4)
   Reduced ferredoxin → Oxidized ferredoxin + Hydrogen  (cytosol)

4. NADH dehydrogenase (ubiquinone-8 ) (NADH5)
   proton + Nicotinamide adenine dinucleotide - reduced + Ubiquinone-8 → Nicotinamide adenine dinucleotide + Ubiquinol-8  (cytosol)
   Genes: g.208433.CDS.753

5. Dimethyl sulfoxide reductase (Menaquinol 8) (DMSOR1)
   Dimethyl sulfoxide + Menaquinol 8 → Dimethyl sulfide + Water + Menaquinone 8  (cytosol)
   Genes: g.208433.CDS.2538 and unknown genes

6. NADH dehydrogenase (menaquinone-8 & 0 protons) (NADH10)
   proton + Menaquinone 8 + Nicotinamide adenine dinucleotide - reduced → Menaquinol 8 + Nicotinamide adenine dinucleotide  (cytosol)
   Genes: g.208433.CDS.753

7. Trimethylamine N-oxide reductase (menaquinol 8) (TMAOR1)
   proton + Menaquinol 8 + Trimethylamine N-oxide → Water + Menaquinone 8 + trimethylamine  (cytosol)
   Genes: g.208433.CDS.2538 and unknown genes

8. biomass157
   0.0079397 10-Formyltetrahydrofolate + 0.0079397 2-Demethylmenaquinone 8 + 0.0079397 5-Methyltetrahydrofolate + 0.0079397 acyl carrier protein + 0.0018061 Peptidoglycan polymer (n subunits) + 0.0079397 Adenosylcobalamin + 0.0018061 Anteisoheptadecanoyllipoteichoic acid (n=24), linked, unsubstituted + 0.0018061 Anteisoheptadecanoyllipoteichoic acid (n=24), linked, N-acetyl-D-glucosamine + 0.0018061 Anteisoheptadecanoyllipoteichoic acid (n=24), linked, D-alanine substituted + 0.0018061 Anteisoheptadecanoyllipoteichoic acid (n=24), linked, glucose substituted + 0.26756 L-alanine + 0.0079397 S-Adenosyl-L-methionine + 0.1934 L-argininium(1+) + 0.14833 L-asparagine + 0.14833 L-aspartate(1-) + 41.2914 ATP + 0.0079397 calcium(2+) + 0.0079397 Chloride + 0.0085871 cardiolipin (tetraoctadecanoyl, n-C18:0) + 0.0085871 cardiolipin (14-methyl-hexadecanoyl, anteiso-C17) + 0.0085871 cardiolipin (15-methyl-hexadecanoyl, iso-C17) + 0.0079397 Coenzyme A + 0.0079397 Co2+ + 0.026124 CTP + 0.0079397 Cu2+ + 0.056954 L-cysteine + 0.01542 dATP + 0.011456 dCTP + 0.011456 dGTP + DNA replication + 0.01542 dTTP + 0.0079397 Flavin adenine dinucleotide oxidized + 0.0079397 Fe2+ + 0.0079397 Fe3+ + 0.26101 L-glutamine + 0.26101 L-glutamate(1-) + 0.40933 Glycine + 0.0018061 glycerol teichoic acid (n=45), linked, unsubstituted + 0.0018061 glycerol teichoic acid (n=45), linked, D-ala substituted + 0.0018061 glycerol teichoic acid (n=45), linked, glucose substituted + 0.0079397 Reduced glutathione + 0.042403 GTP + 37.16 Water + 0.081948 L-histidine + 0.0018061 Isoheptadecanoyllipoteichoic acid (n=24), linked, unsubstituted + 0.0018061 Isoheptadecanoyllipoteichoic acid (n=24), linked, N-acetyl-D-glucosamine + 0.0018061 Isoheptadecanoyllipoteichoic acid (n=24), linked, D-alanine substituted + 0.0018061 Isoheptadecanoyllipoteichoic acid (n=24), linked, glucose substituted + 0.27043 L-isoleucine + 0.0079397 potassium + 0.34746 L-leucine + 0.3237 L-lysinium(1+) + 0.1135 L-methionine + 0.0079397 magnesium + 0.0079397 Mn2+ + 0.0079397 Menaquinone 8 + 0.0079397 Nicotinamide adenine dinucleotide + 0.0079397 Nicotinamide adenine dinucleotide phosphate + 0.0085871 phosphatidylethanolamine (dioctadecanoyl, n-C18:0) + 0.0085871 Phosphatidylethanolamine (14-methyl-hexadecanoyl, anteiso-C17) + 0.0085871 Phosphatidylethanolamine (15-methyl-hexadecanoyl, iso-C17) + 0.0085871 Phosphatidylglycerol (dioctadecanoyl, n-C18:0) + 0.0085871 Phosphatidylglycerol (14-methyl-hexadecanoyl, anteiso-C17) + 0.0085871 Phosphatidylglycerol (15-methyl-hexadecanoyl, iso-C17) + 0.17619 L-phenylalanine + 0.0079397 Protoheme + 0.16103 L-proline + Protein biosynthesis + 0.0079397 Putrescine + 0.0079397 Pyridoxal 5-phosphate + 0.0079397 Ubiquinone-8 + 0.0079397 Riboflavin + RNA transcription + 0.21675 L-serine + 0.0079397 Siroheme + 0.0079397 sulfate + 0.0079397 Spermidine + 0.0018061 Stearoyllipoteichoic acid (n=24), linked, unsubstituted + 0.0018061 Stearoyllipoteichoic acid (n=24), linked, N-acetyl-D-glucosamine + 0.0018061 Stearoyllipoteichoic acid (n=24), linked, D-alanine substituted + 0.0018061 Stearoyllipoteichoic acid (n=24), linked, glucose substituted + 0.0018061 minor teichoic acid (acetylgalactosamine glucose phosphate, n=30) + 0.0079397 5,6,7,8-Tetrahydrofolate + 0.0079397 Thiamine diphosphate + 0.18684 L-threonine + 0.054496 L-tryptophan + 0.11104 L-tyrosine + 0.0018061 Undecaprenyl diphosphate + 0.028225 UTP + 0.30772 L-valine + 0.0079397 Zinc → 0.0072242 Peptidoglycan polymer (n-1 subunits) + 41.257 ADP + 0.0079397 apoprotein + Produced biomass + 0.0079397 Cobinamide + 0.0079397 5,6-Dimethylbenzimidazole + 41.257 proton + 41.2491 hydrogenphosphate + 0.1849 Diphosphate  (cytosol)

9. Dimethyl sulfoxide reductase (Demethylmenaquinol 8) (DMSOR2)
   2-Demethylmenaquinol 8 + Dimethyl sulfoxide → 2-Demethylmenaquinone 8 + Dimethyl sulfide + Water  (cytosol)
   Genes: g.208433.CDS.2538 and unknown genes

10. NADH dehydrogenase (demethylmenaquinone-8 & 0 protons) (NADH9)
   2-Demethylmenaquinone 8 + proton + Nicotinamide adenine dinucleotide - reduced → 2-Demethylmenaquinol 8 + Nicotinamide adenine dinucleotide  (cytosol)
   Genes: g.208433.CDS.753

11. Trimethylamine N-oxide reductase (demethylmenaquinol 8) (TMAOR2)
   2-Demethylmenaquinol 8 + proton + Trimethylamine N-oxide → 2-Demethylmenaquinone 8 + Water + trimethylamine  (cytosol)
   Genes: g.208433.CDS.2538 and unknown genes

Genes: g.208433.CDS.492, g.208433.CDS.839, g.208433.CDS.313, g.208433.CDS.2, g.208433.CDS.115, g.208433.CDS.469, g.208433.CDS.582, g.208433.CDS.1065, g.208433.CDS.1264, g.208433.CDS.2538, g.208433.CDS.753